One subsystem of SRR22360827_bin.14 (ParkinsonLab/Chicken_microbiome), a genome-scale metabolic model of an organism or community that the file does not name: 4 reactions and 1 gene.
The model file names no subsystems; reactions are grouped by the subsystem or pathway that their identifiers have in BiGG, VMH, KEGG or MetaCyc, so a group may be only a fragment of its pathway.

reaction | equation | compartment | EC | gene rule | PMID
1,2-Ethanediol:NAD+ oxidoreductase | NAD + 1,2-Ethanediol <=> H+ + NADH + Glycolaldehyde | cytosol | 1.1.1.77 | k141_45208_2245_3120 | -
Propane-1,2-diol:NAD+ oxidoreductase | NAD + 1,2-Propanediol <=> H+ + NADH + L-Lactaldehyde | cytosol | 1.1.1.77 | k141_45208_2245_3120 | -
(S)-Propane-1,2-diol:NAD+ oxidoreductase | NAD + (2S)-propane-1,2-diol <=> H+ + NADH + L-Lactaldehyde | cytosol | 1.1.1.77 | k141_45208_2245_3120 | -
(R)-Propane-1,2-diol:NAD+ oxidoreductase | NAD + (R)-1,2-Propanediol <=> H+ + NADH + D-Lactaldehyde | cytosol | 1.1.1.77 | k141_45208_2245_3120 | -

Subsystem: FUCDEGRA-NP